Cardiolipin Biosynthesis CL(18:1(9Z)/20:3(11Z,14Z,17Z)/18:4(6Z,9Z,12Z,15Z)/18:4(6Z,9Z,12Z,15Z)) (SMP0654241)

Organism: Rattus norvegicus
Category: Metabolite Pathway / Metabolic

Description:
Cardiolipin (CL) is an important component of the inner mitochondrial membrane where it constitutes about 20% of the total lipid composition. It is essential for the optimal function of numerous enzymes that are involved in mitochondrial energy metabolism (Wikipedia). Cardiolipin biosynthesis occurs mainly in the mitochondria, but there also exists an alternative synthesis route for CDP-diacylglycerol that takes place in the endoplasmic reticulum. This second route may supplement this pathway. All membrane-localized enzymes are coloured dark green in the image. First, dihydroxyacetone phosphate (or glycerone phosphate) from glycolysis is used by the cytosolic enzyme glycerol-3-phosphate dehydrogenase [NAD(+)] to synthesize sn-glycerol 3-phosphate. Second, the mitochondrial outer membrane enzyme glycerol-3-phosphate acyltransferase esterifies an acyl-group to the sn-1 position of sn-glycerol 3-phosphate to form 1-acyl-sn-glycerol 3-phosphate (lysophosphatidic acid or LPA). Third, the enzyme 1-acyl-sn-glycerol-3-phosphate acyltransferase converts LPA into phosphatidic acid (PA or 1,2-diacyl-sn-glycerol 3-phosphate) by esterifying an acyl-group to the sn-2 position of the glycerol backbone. PA is then transferred to the inner mitochondrial membrane to continue cardiolipin synthesis. Fourth, magnesium-dependent phosphatidate cytidylyltransferase catalyzes the conversion of PA into CDP-diacylglycerol. Fifth, CDP-diacylglycerol--glycerol-3-phosphate 3-phosphatidyltransferase synthesizes phosphatidylglycerophosphate (PGP). Sixth, phosphatidylglycerophosphatase and protein-tyrosine phosphatase dephosphorylates PGP to form phosphatidylglycerol (PG). Last, cardiolipin synthase catalyzes the synthesis of cardiolipin by transferring a phosphatidyl group from a second CDP-diacylglycerol to PG. It requires a divalent metal cation cofactor.

References:
PMID 15057822, PMID 22673903, PMID 15489334, PMID 15632090